Cardiolipin Biosynthesis CL(18:0/18:0/22:5(7Z,10Z,13Z,16Z,19Z)/16:1(9Z)) (SMP0069529, PW070542)

Organism: Mus musculus
Category: Metabolite Pathway / Metabolic
Propagated by homology from SMP0028080

Description:
Cardiolipin (CL) is an important component of the inner mitochondrial membrane where it constitutes about 20% of the total lipid composition. It is essential for the optimal function of numerous enzymes that are involved in mitochondrial energy metabolism (Wikipedia). Cardiolipin biosynthesis occurs mainly in the mitochondria, but there also exists an alternative synthesis route for CDP-diacylglycerol that takes place in the endoplasmic reticulum. This second route may supplement this pathway. All membrane-localized enzymes are coloured dark green in the image. First, dihydroxyacetone phosphate (or glycerone phosphate) from glycolysis is used by the cytosolic enzyme glycerol-3-phosphate dehydrogenase [NAD(+)] to synthesize sn-glycerol 3-phosphate. Second, the mitochondrial outer membrane enzyme glycerol-3-phosphate acyltransferase esterifies an acyl-group to the sn-1 position of sn-glycerol 3-phosphate to form 1-acyl-sn-glycerol 3-phosphate (lysophosphatidic acid or LPA). Third, the enzyme 1-acyl-sn-glycerol-3-phosphate acyltransferase converts LPA into phosphatidic acid (PA or 1,2-diacyl-sn-glycerol 3-phosphate) by esterifying an acyl-group to the sn-2 position of the glycerol backbone. PA is then transferred to the inner mitochondrial membrane to continue cardiolipin synthesis. Fourth, magnesium-dependent phosphatidate cytidylyltransferase catalyzes the conversion of PA into CDP-diacylglycerol. Fifth, CDP-diacylglycerol--glycerol-3-phosphate 3-phosphatidyltransferase synthesizes phosphatidylglycerophosphate (PGP). Sixth, phosphatidylglycerophosphatase and protein-tyrosine phosphatase dephosphorylates PGP to form phosphatidylglycerol (PG). Last, cardiolipin synthase catalyzes the synthesis of cardiolipin by transferring a phosphatidyl group from a second CDP-diacylglycerol to PG. It requires a divalent metal cation cofactor.

Reactions and transport:
1. NADH + Dihydroxyacetone phosphate + Hydrogen Ion => NAD + Glycerol 3-phosphate; catalysed by Glycerol-3-phosphate dehydrogenase [NAD(+)], cytoplasmic (Gpd1)
2. Stearoyl-CoA + Glycerol 3-phosphate => Coenzyme A + LPA(18:0/0:0); catalysed by Glycerol-3-phosphate acyltransferase 1, mitochondrial (Gpam)
3. Stearoyl-CoA + LPA(18:0/0:0) => Coenzyme A + PA(18:0/18:0); catalysed by 1-acyl-sn-glycerol-3-phosphate acyltransferase epsilon (Agpat5)
4. Transport: PA(18:0/18:0) [Mitochondrial Outer Membrane] => PA(18:0/18:0) [Mitochondrial Inner Membrane]
5. Cytidine triphosphate + PA(18:0/18:0) => Pyrophosphate + CDP-DG(18:0/18:0); catalysed by Phosphatidate cytidylyltransferase 2 (Cds2); EC 2.7.7.41
6. CDP-DG(18:0/18:0) + Glycerol 3-phosphate => Cytidine monophosphate + PGP(18:0/18:0); catalysed by CDP-diacylglycerol--glycerol-3-phosphate 3-phosphatidyltransferase, mitochondrial (Pgs1); EC 2.7.8.5
7. Water + PGP(18:0/18:0) => PG(18:0/18:0) + Phosphate; catalysed by Phosphatidylglycerophosphatase and protein-tyrosine phosphatase 1 (Ptpmt1)
8. PG(18:0/18:0) + CDP-DG(22:5(7Z,10Z,13Z,16Z,19Z)/16:1(9Z)) => Cytidine monophosphate + CL(18:0/18:0/22:5(7Z,10Z,13Z,16Z,19Z)/16:1(9Z)); catalysed by Cardiolipin synthase (CMP-forming) (Crls1)

Linked pathways:
Glycolysis via Dihydroxyacetone phosphate

Proteins:
Glycerol-3-phosphate acyltransferase 1, mitochondrial (Gpam, Q61586); Phosphatidylglycerophosphatase and protein-tyrosine phosphatase 1 (Ptpmt1, Q66GT5); CDP-diacylglycerol--glycerol-3-phosphate 3-phosphatidyltransferase, mitochondrial (Pgs1, Q8BHF7); Phosphatidate cytidylyltransferase 2 (Cds2, Q99L43); 1-acyl-sn-glycerol-3-phosphate acyltransferase epsilon (Agpat5, Q9D1E8); Cardiolipin synthase (CMP-forming) (Crls1, Q80ZM8); Glycerol-3-phosphate dehydrogenase [NAD(+)], cytoplasmic (Gpd1, P13707)

Metabolites:
CDP-DG(18:0/18:0); CDP-DG(22:5(7Z,10Z,13Z,16Z,19Z)/16:1(9Z)); CL(18:0/18:0/22:5(7Z,10Z,13Z,16Z,19Z)/16:1(9Z)); Coenzyme A; Cytidine monophosphate; Cytidine triphosphate; Dihydroxyacetone phosphate; Glycerol 3-phosphate; Hydrogen Ion; LPA(18:0/0:0); NAD; NADH; PA(18:0/18:0); PG(18:0/18:0); PGP(18:0/18:0); Phosphate; Pyrophosphate; Stearoyl-CoA; Water

References:
PMID 22409430